# Phosphatidylethanolamine Biosynthesis PE(20:1(11Z)/16:0) (PW168577)

Organism: Rattus norvegicus
Category: Metabolic
Propagated by homology from PW016307

## Description
Phosphatidylethanolamines (PE) are a class of phospholipids that incorporate a phosphoric acid headgroup into a diacylglycerol backbone. They are the second most abundant phospholipid in eukaryotic cell membranes, and contrary to phosphatidylcholine, it is concentrated with phosphatidylserine in the cell membrane's inner leaflet. In Homo sapiens, there exist two phosphatidylethanolamine biosynthesis pathways. In the visualization, all enzymes that are dark green in colour are membrane-localized. The first pathway synthesizes phosphatidylethanolamine from ethanolamine via the Kennedy pathway. First, the cytosol-localized enzyme choline/ethanolamine kinase catalyzes the conversion of choline into phosphocholine. Second, choline-phosphate cytidylyltransferase, localized to the endoplasmic reticulum membrane, catalyzes the conversion of phosphocholine to CDP-choline. Last, choline/ethanolaminephosphotransferase catalyzes phosphatidylcholine biosynthesis from CDP-choline. It requires either magnesium or manganese ions as cofactors. Phosphatidylethanolamine is also synthesized from phosphatidylserine at the mitochondrial inner membrane by phosphatidylserine decarboxylase. Phosphatidylserine, itself, is synthesized using a base-exchange reaction with phosphatidylcholine. This reaction is catalyzed by phosphatidylserine synthase which is located in the endoplasmic reticulum membrane.

## Reactions among these elements
1. Ethanolamine + Adenosine triphosphate => O-Phosphoethanolamine + Adenosine diphosphate + Hydrogen Ion; catalysed by Choline/ethanolamine kinase (Chka)
2. CDP-ethanolamine + DG(20:1(11Z)/16:0/0:0) => Cytidine monophosphate + PE(20:1(11Z)/16:0); catalysed by Choline/ethanolaminephosphotransferase
3. PC(20:1(11Z)/16:0) + L-Serine => Choline + PS(20:1(11Z)/16:0); catalysed by Phosphatidylserine synthase
4. PS(20:1(11Z)/16:0) => PE(20:1(11Z)/16:0) + Carbon dioxide; catalysed by Phosphatidylserine decarboxylase

## Proteins
Choline/ethanolamine kinase; Choline-phosphate cytidylyltransferase B; PhosphatidylSerine SYnthase; Choline/EthanolaminePhosphoTransferase

## Genes in the diagram
Etnk2, Pcyt1b, Ptdss1, Pisd, Selenoi

## Metabolites
Adenosine diphosphate; Adenosine triphosphate; Carbon dioxide; CDP-ethanolamine; Choline; Cytidine monophosphate; Cytidine triphosphate; DG(20:1(11Z)/16:0/0:0); Ethanolamine; Hydrogen Ion; L-Serine; O-Phosphoethanolamine; PC(20:1(11Z)/16:0); PE(20:1(11Z)/16:0); Phosphatidylcholine; PS(20:1(11Z)/16:0); Pyrophosphate